GCF_000154205.1_ASM15420v1_genomic (zimmmermann-kogadeeva-group/GEMsembler): (R)-cysteate degradation
Organism: an organism or community that the file does not name
7 reactions and 6 genes.

1. L-Aspartate:2-oxoglutarate aminotransferase (rxn00260_c0), EC 2.6.1.1
   2-Oxoglutarate + L-Aspartate ⇌ L-Glutamate + Oxaloacetate  (cytosol)
   Genes: NZ_DS362220.1_144831_143671 or NZ_DS362231.1_21571_22740 or NZ_DS362236.1_40060_38915 or NZ_DS362241.1_117637_119247 or NZ_DS362247.1_263110_261971 or NZ_DS362249.1_19696_18503
   KEGG R00355; MetaNetX MNXR96079

2. L-Phenylalanine:2-oxoglutarate aminotransferase (rxn00493_c0), EC 2.6.1.1, 2.6.1.57, 2.6.1.27
   2-Oxoglutarate + L-Phenylalanine ⇌ L-Glutamate + Phenylpyruvate  (cytosol)
   Genes: NZ_DS362220.1_144831_143671 or NZ_DS362231.1_21571_22740 or NZ_DS362236.1_40060_38915 or NZ_DS362241.1_117637_119247 or NZ_DS362247.1_263110_261971 or NZ_DS362249.1_19696_18503
   MetaNetX MNXR102631

3. L-Tyrosine:2-oxoglutarate aminotransferase (rxn00527_c0), EC 2.6.1.1
   2-Oxoglutarate + L-Tyrosine ⇌ L-Glutamate + p-hydroxyphenylpyruvate  (cytosol)
   Genes: NZ_DS362220.1_144831_143671 or NZ_DS362231.1_21571_22740 or NZ_DS362236.1_40060_38915 or NZ_DS362241.1_117637_119247 or NZ_DS362247.1_263110_261971 or NZ_DS362249.1_19696_18503
   KEGG R00734; MetaNetX MNXR105000

4. L-Cysteine:2-oxoglutarate aminotransferase (rxn00647_c0), EC 2.6.1.1
   2-Oxoglutarate + L-Cysteine ⇌ L-Glutamate + Mercaptopyruvate  (cytosol)
   Genes: NZ_DS362220.1_144831_143671 or NZ_DS362231.1_21571_22740 or NZ_DS362236.1_40060_38915 or NZ_DS362241.1_117637_119247 or NZ_DS362247.1_263110_261971 or NZ_DS362249.1_19696_18503
   KEGG R00895, R00896; MetaNetX MNXR96990

5. L-Cysteate:2-oxoglutarate aminotransferase (rxn01757_c0), EC 2.6.1.1
   2-Oxoglutarate + L-Cysteate ⇌ L-Glutamate + 3-Sulfopyruvate  (cytosol)
   Genes: NZ_DS362220.1_144831_143671 or NZ_DS362231.1_21571_22740 or NZ_DS362236.1_40060_38915 or NZ_DS362241.1_117637_119247 or NZ_DS362247.1_263110_261971 or NZ_DS362249.1_19696_18503
   KEGG R02433; MetaNetX MNXR95161

6. 3-Sulfino-L-alanine:2-oxoglutarate aminotransferase (rxn01906_c0), EC 2.6.1.1
   2-Oxoglutarate + 3-Sulfinoalanine ⇌ L-Glutamate + 3-Sulfinopyruvate  (cytosol)
   Genes: NZ_DS362220.1_144831_143671 or NZ_DS362231.1_21571_22740 or NZ_DS362236.1_40060_38915 or NZ_DS362241.1_117637_119247 or NZ_DS362247.1_263110_261971 or NZ_DS362249.1_19696_18503
   KEGG R02619; MetaNetX MNXR107620

7. L-erythro-4-Hydroxyglutamate:2-oxoglutarate aminotransferase (rxn15507_c0), EC 2.6.1.1
   2-Oxoglutarate + (2S,4R)-2-amino-4-hydroxypentanedioate ⇌ L-Glutamate + (2R)-2-hydroxy-4-oxopentanedioate  (cytosol)
   Genes: NZ_DS362220.1_144831_143671 or NZ_DS362231.1_21571_22740 or NZ_DS362236.1_40060_38915 or NZ_DS362241.1_117637_119247 or NZ_DS362247.1_263110_261971 or NZ_DS362249.1_19696_18503

Genes: NZ_DS362220.1_144831_143671, NZ_DS362231.1_21571_22740, NZ_DS362236.1_40060_38915, NZ_DS362241.1_117637_119247, NZ_DS362247.1_263110_261971, NZ_DS362249.1_19696_18503